Murein Recycling in an organism or community that the file does not name
Subsystem of GCF_001457615_Pseud (hariszaf/metabolic_toy_model), a genome-scale metabolic model of an organism or community that the file does not name. It holds 35 reactions and 34 genes.
The model file names no subsystems; reactions are grouped by the subsystem or pathway that their identifiers have in BiGG, VMH, KEGG or MetaCyc, so a group may be only a fragment of its pathway.

1. L-alanyl-gamma-L-glutamate peptidase (LALGP), EC 3.4.13.18
   L-alanine-L-glutamate + H2O => L-Alanine + L-Glutamate  (cytosol)
   Genes: NZ_LN831024_1_1114 or NZ_LN831024_1_1884

2. Murein D,D-endopeptidase (murein3px4p) (periplasm) (MDDEP2pp)
   H2O + Two disacharide linked murein units, tripeptide crosslinked tetrapeptide (A2pm->D-ala) (middle of chain) => Two linked disacharide tetrapeptide and tripeptide murein units (uncrosslinked, middle of chain)  (periplasm)
   Genes: NZ_LN831024_1_1489 or NZ_LN831024_1_1918 or NZ_LN831024_1_3874 or NZ_LN831024_1_4235 or NZ_LN831024_1_660

3. Murein lytic transglycosylase (murein4p3p) (periplasm) (MLTGY2pp)
   Two linked disacharide tetrapeptide and tripeptide murein units (uncrosslinked, middle of chain) => N-Acetyl-D-glucosamine(anhydrous)N-Acetylmuramyl-tripeptide + N-Acetyl-D-glucosamine(anhydrous)N-Acetylmuramyl-tetrapeptide  (periplasm)
   Genes: NZ_LN831024_1_1190 or NZ_LN831024_1_1946 or NZ_LN831024_1_2004 or NZ_LN831024_1_3239 or NZ_LN831024_1_3850 or NZ_LN831024_1_4657 or NZ_LN831024_1_944

4. N-Acetyl-D-glucosamine(anhydrous)N-Acetylmuramyl-tripeptide amidase (periplasm) (AGM3PApp)
   N-Acetyl-D-glucosamine(anhydrous)N-Acetylmuramyl-tripeptide + H2O => L-alanine-D-glutamate-meso-2,6-diaminoheptanedioate + N-Acetyl-D-glucosamine(anhydrous)N-Acetylmuramic acid  (periplasm)
   Genes: NZ_LN831024_1_4296 or NZ_LN831024_1_5191

5. Tripeptide (LalaDgluMdap) transport via ABC system (periplasm) (3PEPTabcpp)
   L-alanine-D-glutamate-meso-2,6-diaminoheptanedioate [periplasm] + ATP [cytosol] + H2O [cytosol] => L-alanine-D-glutamate-meso-2,6-diaminoheptanedioate [cytosol] + ADP [cytosol] + H+ [cytosol] + Phosphate [cytosol]
   Genes: NZ_LN831024_1_3241 or NZ_LN831024_1_3242 or NZ_LN831024_1_3243 or NZ_LN831024_1_3244 or (NZ_LN831024_1_1947 and NZ_LN831024_1_2986)

6. UDP-N-acetylmuramate:L-alanyl-gamma-D-glutamyl-meso-diaminopimelate ligase (UM3PL)
   L-alanine-D-glutamate-meso-2,6-diaminoheptanedioate + ATP + UDP-N-acetylmuramate => ADP + H+ + Phosphate + UDP-N-acetylmuramoyl-L-alanyl-D-gamma-glutamyl-meso-2,6-diaminopimelate  (cytosol)
   Genes: NZ_LN831024_1_925

7. GlcNAc-anhMurNAc transport in via proton symport (periplasm) (AGMt2pp)
   N-Acetyl-D-glucosamine(anhydrous)N-Acetylmuramic acid [periplasm] + H+ [periplasm] => N-Acetyl-D-glucosamine(anhydrous)N-Acetylmuramic acid [cytosol] + H+ [cytosol]
   Genes: NZ_LN831024_1_4606

8. N-Acetyl-D-glucosamine(anhydrous)N-Acetylmuramyl beta -1,4-N-acetylglucosaminidase (AGMH)
   N-Acetyl-D-glucosamine(anhydrous)N-Acetylmuramic acid + H2O => N-Acetyl-D-glucosamine + 1,6-anhydrous-N-Acetylmuramate  (cytosol)
   Genes: NZ_LN831024_1_1961

9. N-acetylglucosamine kinase (ACGAMK), EC 2.7.1.59
   N-Acetyl-D-glucosamine + ATP => N-Acetyl-D-glucosamine 6-phosphate + ADP + H+  (cytosol)

10. 1,6-anhydrous-N-Acetylmuramate kinase (ANHMK)
   1,6-anhydrous-N-Acetylmuramate + ATP + H2O => N-acetylmuramate 6-phosphate + ADP + H+  (cytosol)
   Genes: NZ_LN831024_1_659

11. GlcNAc-anhMurNAc tripeptide transport in via proton symport (periplasm) (AGM3Pt2pp)
   N-Acetyl-D-glucosamine(anhydrous)N-Acetylmuramyl-tripeptide [periplasm] + H+ [periplasm] => N-Acetyl-D-glucosamine(anhydrous)N-Acetylmuramyl-tripeptide [cytosol] + H+ [cytosol]
   Genes: NZ_LN831024_1_4606

12. N-Acetyl-D-glucosamine(anhydrous)N-Acetylmuramyl-tripeptide amidase (AGM3PA)
   N-Acetyl-D-glucosamine(anhydrous)N-Acetylmuramyl-tripeptide + H2O => L-alanine-D-glutamate-meso-2,6-diaminoheptanedioate + N-Acetyl-D-glucosamine(anhydrous)N-Acetylmuramic acid  (cytosol)
   Genes: NZ_LN831024_1_4737

13. N-Acetyl-D-glucosamine(anhydrous)N-Acetylmuramyl-tripeptide beta -1,4-N-acetylglucosaminidase (AGM3PH)
   N-Acetyl-D-glucosamine(anhydrous)N-Acetylmuramyl-tripeptide + H2O => N-Acetyl-D-glucosamine + 1,6-anhydrous-N-Acetylmuramyl-tripeptide  (cytosol)
   Genes: NZ_LN831024_1_1961

14. Anhydrous-N-Acetylmuramyl-tripeptide amidase (AM3PA)
   1,6-anhydrous-N-Acetylmuramyl-tripeptide + H2O => L-alanine-D-glutamate-meso-2,6-diaminoheptanedioate + 1,6-anhydrous-N-Acetylmuramate  (cytosol)
   Genes: NZ_LN831024_1_4737

15. N-Acetyl-D-glucosamine(anhydrous)N-Acetylmuramyl-tetrapeptide amidase (periplasm) (AGM4PApp)
   N-Acetyl-D-glucosamine(anhydrous)N-Acetylmuramyl-tetrapeptide + H2O => L-alanine-D-glutamate-meso-2,6-diaminoheptanedioate-D-alanine + N-Acetyl-D-glucosamine(anhydrous)N-Acetylmuramic acid  (periplasm)
   Genes: NZ_LN831024_1_4296 or NZ_LN831024_1_5191

16. Tetrapeptide L,D-carboxypeptidase (periplasm) (4PCPpp)
   L-alanine-D-glutamate-meso-2,6-diaminoheptanedioate-D-alanine + H2O => L-alanine-D-glutamate-meso-2,6-diaminoheptanedioate + D-Alanine  (periplasm)
   Genes: NZ_LN831024_1_3874

17. Tetrapeptide (LalaDgluMdapDala) transport via ABC system (periplasm) (4PEPTabcpp)
   L-alanine-D-glutamate-meso-2,6-diaminoheptanedioate-D-alanine [periplasm] + ATP [cytosol] + H2O [cytosol] => L-alanine-D-glutamate-meso-2,6-diaminoheptanedioate-D-alanine [cytosol] + ADP [cytosol] + H+ [cytosol] + Phosphate [cytosol]
   Genes: NZ_LN831024_1_3241 or NZ_LN831024_1_3242 or NZ_LN831024_1_3243 or NZ_LN831024_1_3244 or (NZ_LN831024_1_1947 and NZ_LN831024_1_2986)

18. Tetrapeptide L,D-carboxypeptidase (4PCP)
   L-alanine-D-glutamate-meso-2,6-diaminoheptanedioate-D-alanine + H2O => L-alanine-D-glutamate-meso-2,6-diaminoheptanedioate + D-Alanine  (cytosol)
   Genes: NZ_LN831024_1_5453

19. UDP-N-acetylmuramate:L-alanyl-gamma-D-glutamyl-meso-diaminopimelate-D-alanine ligase (UM4PL)
   L-alanine-D-glutamate-meso-2,6-diaminoheptanedioate-D-alanine + ATP + UDP-N-acetylmuramate => ADP + H+ + Phosphate + UDP-N-acetylmuramoyl-L-alanyl-D-gamma-glutamyl-meso-2,6-diaminopimelate-D-alanine  (cytosol)
   Genes: NZ_LN831024_1_925

20. UDP-N-acetylmuramoyl-L-alanyl-D-gamma-glutamyl-meso-2,6-diaminopimelate-D-alanine L,D-carboxypeptidase (UM4PCP)
   H2O + UDP-N-acetylmuramoyl-L-alanyl-D-gamma-glutamyl-meso-2,6-diaminopimelate-D-alanine => D-Alanine + UDP-N-acetylmuramoyl-L-alanyl-D-gamma-glutamyl-meso-2,6-diaminopimelate  (cytosol)
   Genes: NZ_LN831024_1_5453

21. N-Acetyl-D-glucosamine(anhydrous)N-Acetylmuramyl-tetrapeptide L,D-carboxypeptidase (periplasmic) (AGM4PCPpp)
   N-Acetyl-D-glucosamine(anhydrous)N-Acetylmuramyl-tetrapeptide + H2O => D-Alanine + N-Acetyl-D-glucosamine(anhydrous)N-Acetylmuramyl-tripeptide  (periplasm)
   Genes: NZ_LN831024_1_3874

22. GlcNAc-anhMurNAc tetrapeptide transport in via proton symport (periplasm) (AGM4Pt2pp)
   N-Acetyl-D-glucosamine(anhydrous)N-Acetylmuramyl-tetrapeptide [periplasm] + H+ [periplasm] => N-Acetyl-D-glucosamine(anhydrous)N-Acetylmuramyl-tetrapeptide [cytosol] + H+ [cytosol]
   Genes: NZ_LN831024_1_4606

23. N-Acetyl-D-glucosamine(anhydrous)N-Acetylmuramyl-tetrapeptide amidase (AGM4PA)
   N-Acetyl-D-glucosamine(anhydrous)N-Acetylmuramyl-tetrapeptide + H2O => L-alanine-D-glutamate-meso-2,6-diaminoheptanedioate-D-alanine + N-Acetyl-D-glucosamine(anhydrous)N-Acetylmuramic acid  (cytosol)
   Genes: NZ_LN831024_1_4737

24. N-Acetyl-D-glucosamine(anhydrous)N-Acetylmuramyl-tetrapeptide L,D-carboxypeptidase (AGM4PCP)
   N-Acetyl-D-glucosamine(anhydrous)N-Acetylmuramyl-tetrapeptide + H2O => D-Alanine + N-Acetyl-D-glucosamine(anhydrous)N-Acetylmuramyl-tripeptide  (cytosol)
   Genes: NZ_LN831024_1_5453

25. N-Acetyl-D-glucosamine(anhydrous)N-Acetylmuramyl-tetrapeptide beta -1,4-N-acetylglucosaminidase (AGM4PH)
   N-Acetyl-D-glucosamine(anhydrous)N-Acetylmuramyl-tetrapeptide + H2O => N-Acetyl-D-glucosamine + 1,6-anhydrous-N-Acetylmuramyl-tetrapeptide  (cytosol)
   Genes: NZ_LN831024_1_1961

26. Anhydrous-N-Acetylmuramyl-tetrapeptide amidase (AM4PA)
   1,6-anhydrous-N-Acetylmuramyl-tetrapeptide + H2O => L-alanine-D-glutamate-meso-2,6-diaminoheptanedioate-D-alanine + 1,6-anhydrous-N-Acetylmuramate  (cytosol)
   Genes: NZ_LN831024_1_4737

27. Anhydrous-N-Acetylmuramyl-tetrapeptide L,D-carboxypeptidase (AM4PCP)
   1,6-anhydrous-N-Acetylmuramyl-tetrapeptide + H2O => D-Alanine + 1,6-anhydrous-N-Acetylmuramyl-tripeptide  (cytosol)
   Genes: NZ_LN831024_1_5453

28. Murein D,D-endopeptidase (murein5px4p) (periplasm) (MDDEP3pp)
   H2O + Two disacharide linked murein units, pentapeptide crosslinked tetrapeptide (A2pm->D-ala) (middle of chain) => Two linked disacharide pentapeptide and tetrapeptide murein units (uncrosslinked, middle of chain)  (periplasm)
   Genes: NZ_LN831024_1_1489 or NZ_LN831024_1_1918 or NZ_LN831024_1_3874 or NZ_LN831024_1_4235 or NZ_LN831024_1_660

29. Murein D,D-endopeptidase (murein4px4px4p) (periplasm) (MDDEP4pp)
   H2O + Three disacharide linked murein units (tetrapeptide crosslinked tetrapeptide (A2pm->D-ala) & tetrapeptide corsslinked tetrapeptide (A2pm->D-ala)) (middle of chain) => Three disacharide linked murein units (tetrapeptide crosslinked tetrapeptide (A2pm->D-ala), one uncrosslinked tetrapaptide) (middle of chain)  (periplasm)
   Genes: NZ_LN831024_1_1489 or NZ_LN831024_1_1918 or NZ_LN831024_1_3874 or NZ_LN831024_1_4235 or NZ_LN831024_1_660

30. Murein lytic transglycosylase (murein4px4p4p) (periplasm) (MLTGY4pp)
   Three disacharide linked murein units (tetrapeptide crosslinked tetrapeptide (A2pm->D-ala), one uncrosslinked tetrapaptide) (middle of chain) => N-Acetyl-D-glucosamine(anhydrous)N-Acetylmuramyl-tetrapeptide + Two disacharide linked murein units, tetrapeptide corsslinked tetrapeptide (A2pm->D-ala) (middle of chain)  (periplasm)
   Genes: NZ_LN831024_1_1190 or NZ_LN831024_1_1946 or NZ_LN831024_1_2004 or NZ_LN831024_1_3239 or NZ_LN831024_1_3850 or NZ_LN831024_1_4657 or NZ_LN831024_1_944

31. Murein D,D-endopeptidase (murein4px4p) (periplasm) (MDDEP1pp)
   H2O + Two disacharide linked murein units, tetrapeptide corsslinked tetrapeptide (A2pm->D-ala) (middle of chain) => Two linked disacharide tetrapeptide murein units (uncrosslinked, middle of chain)  (periplasm)
   Genes: NZ_LN831024_1_1489 or NZ_LN831024_1_1918 or NZ_LN831024_1_3874 or NZ_LN831024_1_4235 or NZ_LN831024_1_660

32. Murein lytic transglycosylase (murein4p4p) (periplasm) (MLTGY1pp)
   Two linked disacharide tetrapeptide murein units (uncrosslinked, middle of chain) => 2 N-Acetyl-D-glucosamine(anhydrous)N-Acetylmuramyl-tetrapeptide  (periplasm)
   Genes: NZ_LN831024_1_1190 or NZ_LN831024_1_1946 or NZ_LN831024_1_2004 or NZ_LN831024_1_3239 or NZ_LN831024_1_3850 or NZ_LN831024_1_4657 or NZ_LN831024_1_944

33. Murein L,D-endopeptidase (murein3px3p) (periplasm) (MLDEP1pp)
   H2O + Two disacharide linked murein units, tripeptide crosslinked tripeptide (A2pm->A2pm) (middle of chain) => Two linked disacharide tripeptide murein units (uncrosslinked, middle of chain)  (periplasm)
   Genes: NZ_LN831024_1_1994 or NZ_LN831024_1_374 or NZ_LN831024_1_375 or NZ_LN831024_1_4617 or NZ_LN831024_1_5295 or NZ_LN831024_1_5384

34. Murein lytic transglycosylase (murein3p3p) (periplasm) (MLTGY3pp)
   Two linked disacharide tripeptide murein units (uncrosslinked, middle of chain) => 2 N-Acetyl-D-glucosamine(anhydrous)N-Acetylmuramyl-tripeptide  (periplasm)
   Genes: NZ_LN831024_1_1190 or NZ_LN831024_1_1946 or NZ_LN831024_1_2004 or NZ_LN831024_1_3239 or NZ_LN831024_1_3850 or NZ_LN831024_1_4657 or NZ_LN831024_1_944

35. Murein L,D-endopeptidase (murein5px3p) (periplasm) (MLDEP2pp)
   H2O + Two disacharide linked murein units, pentapeptide corsslinked tripeptide (A2pm->A2pm) (middle of chain) => Two linked disacharide pentapeptide and tripeptide murein units (uncrosslinked, middle of chain)  (periplasm)
   Genes: NZ_LN831024_1_1994 or NZ_LN831024_1_374 or NZ_LN831024_1_375 or NZ_LN831024_1_4617 or NZ_LN831024_1_5295 or NZ_LN831024_1_5384

Genes: NZ_LN831024_1_3241, NZ_LN831024_1_3242, NZ_LN831024_1_3243, NZ_LN831024_1_3244, NZ_LN831024_1_1947, NZ_LN831024_1_2986, NZ_LN831024_1_5453, NZ_LN831024_1_3874, NZ_LN831024_1_4737, NZ_LN831024_1_4296, NZ_LN831024_1_5191, NZ_LN831024_1_1961, NZ_LN831024_1_4606, NZ_LN831024_1_659, NZ_LN831024_1_1114, NZ_LN831024_1_1884, NZ_LN831024_1_1489, NZ_LN831024_1_1918, NZ_LN831024_1_4235, NZ_LN831024_1_660, NZ_LN831024_1_1994, NZ_LN831024_1_374, NZ_LN831024_1_375, NZ_LN831024_1_4617, NZ_LN831024_1_5295, NZ_LN831024_1_5384, NZ_LN831024_1_1190, NZ_LN831024_1_1946, NZ_LN831024_1_2004, NZ_LN831024_1_3239, NZ_LN831024_1_3850, NZ_LN831024_1_4657, NZ_LN831024_1_944, NZ_LN831024_1_925